One subsystem of blankName (saracardoso/Metabolic_Models), a genome-scale metabolic model of Homo sapiens: 4034 reactions and 586 genes (part 3 of 22).

300. MAR06120
   glutathionyl-leukotriene C4 [cytosol] + HCO3- [cytosol] + prostaglandin E2 [extracellular] => glutathionyl-leukotriene C4 [extracellular] + HCO3- [extracellular] + prostaglandin E2 [cytosol]
   Genes: SLCO1A2 and SLCO1B3
   Evidence: PMID 14579113, 11076396
   MetaNetX MNXR106112 Closed in the default model.

301. MAR06121
   HCO3- [cytosol] + prostaglandin E2 [extracellular] + S-glutathionyl-2-4-dinitrobenzene [cytosol] => HCO3- [extracellular] + prostaglandin E2 [cytosol] + S-glutathionyl-2-4-dinitrobenzene [extracellular]
   Genes: SLCO1A2 and SLCO1B3
   Evidence: PMID 14579113, 11076396
   MetaNetX MNXR106113 Closed in the default model.

302. MAR06122
   HCO3- [cytosol] + prostaglandin E2 [extracellular] + S-glutathionyl-ethacrynic acid [cytosol] => HCO3- [extracellular] + prostaglandin E2 [cytosol] + S-glutathionyl-ethacrynic acid [extracellular]
   Genes: SLCO1A2 and SLCO1B3
   Evidence: PMID 14579113, 11076396
   MetaNetX MNXR106114 Closed in the default model.

303. MAR06246
   prostaglandin E2 [extracellular] => prostaglandin E2 [cytosol]
   Genes: SLC22A2 or SLC22A3 or SLCO2A1 or SLC22A1 or SLCO3A1
   Evidence: PMID 12883891, 12856180, 11023036, 1554704, 18021224, 4553030, 793184, 8725559, 8781017, 12739169
   Rhea 50985, 50984

304. MAR06104
   bilirubin-bisglucuronoside [extracellular] + GSH [cytosol] + HCO3- [cytosol] => bilirubin-bisglucuronoside [cytosol] + GSH [extracellular] + HCO3- [extracellular]
   Genes: SLCO1B1
   Evidence: PMID 11076394, 11076396, 14579113
   MetaNetX MNXR106096 Closed in the default model.

305. MAR06250
   bilirubin-bisglucuronoside [cytosol] <=> bilirubin-bisglucuronoside [extracellular]
   Genes: SLC22A10
   Evidence: PMID 12883891, 12856180, 11023036, 1554704, 18021224, 4553030, 793184, 8725559, 8781017, 12739169
   MetaNetX MNXR96253

306. MAR06136
   bilirubin-bisglucuronoside [extracellular] + glutathionyl-leukotriene C4 [cytosol] + HCO3- [cytosol] => bilirubin-bisglucuronoside [cytosol] + glutathionyl-leukotriene C4 [extracellular] + HCO3- [extracellular]
   Genes: SLCO1B1
   Evidence: PMID 14579113, 11076396
   MetaNetX MNXR106127 Closed in the default model.

307. Glucuronidated Compound Transport
   bilirubin-bisglucuronoside [cytosol] <=> bilirubin-bisglucuronoside [endoplasmic reticulum]
   MetaNetX MNXR96253

308. MAR01895
   ATP [endoplasmic reticulum] + bilirubin-bisglucuronoside [endoplasmic reticulum] + H2O [endoplasmic reticulum] => ADP [endoplasmic reticulum] + bilirubin-bisglucuronoside [extracellular] + H+ [endoplasmic reticulum] + Pi [endoplasmic reticulum]
   Genes: ABCC2 or ABCC1 or ABCC3
   Evidence: PMID 16983557, 16847695
   MetaNetX MNXR96252 Closed in the default model.

309. MAR06137
   bilirubin-bisglucuronoside [extracellular] + HCO3- [cytosol] + S-glutathionyl-2-4-dinitrobenzene [cytosol] => bilirubin-bisglucuronoside [cytosol] + HCO3- [extracellular] + S-glutathionyl-2-4-dinitrobenzene [extracellular]
   Genes: SLCO1B1
   Evidence: PMID 14579113, 11076396
   MetaNetX MNXR106128 Closed in the default model.

310. MAR06138
   bilirubin-bisglucuronoside [extracellular] + HCO3- [cytosol] + S-glutathionyl-ethacrynic acid [cytosol] => bilirubin-bisglucuronoside [cytosol] + HCO3- [extracellular] + S-glutathionyl-ethacrynic acid [extracellular]
   Genes: SLCO1B1
   Evidence: PMID 14579113, 11076396
   MetaNetX MNXR106129 Closed in the default model.

311. MAR08631
   bilirubin-bisglucuronoside [extracellular] + HCO3- [cytosol] => bilirubin-bisglucuronoside [cytosol] + HCO3- [extracellular]
   Genes: SLCO1B1
   MetaNetX MNXR96251 Closed in the default model.

312. MAR06106
   GSH [cytosol] + HCO3- [cytosol] + leukotriene E4 [extracellular] => GSH [extracellular] + HCO3- [extracellular] + leukotriene E4 [cytosol]
   Genes: SLCO1B1
   Evidence: PMID 11076394, 11076396, 14579113
   MetaNetX MNXR106098 Closed in the default model.

313. MAR01086
   leukotriene E4 [cytosol] <=> leukotriene E4 [extracellular]
   Genes: SLC22A10
   Evidence: PMID 12883891, 12856180, 11023036, 1554704, 18021224, 4553030, 793184, 8725559, 8781017, 12739169

314. MAR06154
   glutathionyl-leukotriene C4 [cytosol] + HCO3- [cytosol] + leukotriene E4 [extracellular] => glutathionyl-leukotriene C4 [extracellular] + HCO3- [extracellular] + leukotriene E4 [cytosol]
   Genes: SLCO1B1
   Evidence: PMID 14579113, 11076396
   MetaNetX MNXR106145 Closed in the default model.

315. MAR01286
   leukotriene E4 [cytosol] => leukotriene E4 [peroxisome]

316. MAR01089
   leukotriene E4 [cytosol] <=> leukotriene E4 [nucleus]

317. MAR06155
   HCO3- [cytosol] + leukotriene E4 [extracellular] + S-glutathionyl-2-4-dinitrobenzene [cytosol] => HCO3- [extracellular] + leukotriene E4 [cytosol] + S-glutathionyl-2-4-dinitrobenzene [extracellular]
   Genes: SLCO1B1
   Evidence: PMID 14579113, 11076396
   MetaNetX MNXR106146 Closed in the default model.

318. MAR06156
   HCO3- [cytosol] + leukotriene E4 [extracellular] + S-glutathionyl-ethacrynic acid [cytosol] => HCO3- [extracellular] + leukotriene E4 [cytosol] + S-glutathionyl-ethacrynic acid [extracellular]
   Genes: SLCO1B1
   Evidence: PMID 14579113, 11076396
   MetaNetX MNXR106147 Closed in the default model.

319. MAR06243
   serotonin [cytosol] => serotonin [extracellular]
   Genes: SLC22A2 or SLC22A3 or SLC29A4 or SLC22A1
   Evidence: PMID 12883891
   MetaNetX MNXR104538 Closed in the default model.

320. MAR06215
   GSH [cytosol] + HCO3- [cytosol] + serotonin [extracellular] => GSH [extracellular] + HCO3- [extracellular] + serotonin [cytosol]
   Genes: SLCO1A2 and SLCO1B3
   Evidence: PMID 14579113
   MetaNetX MNXR106207 Closed in the default model.

321. MAR06244
   2 K+ [cytosol] + 2 Na+ [extracellular] + serotonin [extracellular] => 2 K+ [extracellular] + 2 Na+ [cytosol] + serotonin [cytosol]
   Genes: SLC6A4

322. MAR09612
   Na+ [extracellular] + serotonin [extracellular] => Na+ [cytosol] + serotonin [cytosol] Closed in the default model.

323. Serotonin Transport by Ent4
   H+ [extracellular] + serotonin [extracellular] => H+ [cytosol] + serotonin [cytosol]
   Genes: SLC29A4 Closed in the default model.

324. MAR06241
   noradrenaline [cytosol] <=> noradrenaline [extracellular]
   Genes: SLC22A2 or SLC22A3 or SLC29A4 or SLC22A1
   Evidence: PMID 12883891
   MetaNetX MNXR102019

325. MAR06214
   GSH [cytosol] + HCO3- [cytosol] + noradrenaline [extracellular] => GSH [extracellular] + HCO3- [extracellular] + noradrenaline [cytosol]
   Genes: SLCO1A2 and SLCO1B3
   Evidence: PMID 14579113
   MetaNetX MNXR106206 Closed in the default model.

326. MAR07637
   2 ATP [cytosol] + 2 H2O [cytosol] + 3 noradrenaline [cytosol] => 2 ADP [cytosol] + 2 H+ [cytosol] + 3 noradrenaline [extracellular] + 2 Pi [cytosol]
   Genes: SLC18A1 or SLC18A2
   MetaNetX MNXR102017 Closed in the default model.

327. MAR06242
   2 Na+ [extracellular] + noradrenaline [extracellular] => 2 Na+ [cytosol] + noradrenaline [cytosol]
   Genes: SLC6A2 or SLC6A3 Closed in the default model.

328. Secretion of Noradrenaline  via Secretory Vesicle (ATP Driven), EC 2.7.7.18
   ATP [cytosol] + H2O [cytosol] + noradrenaline [cytosol] => ADP [cytosol] + H+ [cytosol] + noradrenaline [extracellular] + Pi [cytosol]
   Genes: SLC18A1 or SLC18A2
   Evidence: PMID 12827358, 15383652
   MetaNetX MNXR102017 Closed in the default model.

329. MAR09615
   Na+ [extracellular] + noradrenaline [extracellular] => Na+ [cytosol] + noradrenaline [cytosol]
   Genes: SLC6A2 or SLC6A3 Closed in the default model.

330. MAR06530
   chloride [extracellular] + 2 sulfate [cytosol] => chloride [cytosol] + 2 sulfate [extracellular]
   Genes: SLC26A6

331. MAR07699
   2 Na+ [extracellular] + sulfate [extracellular] => 2 Na+ [cytosol] + sulfate [cytosol]
   Genes: SLC13A1 or SLC13A4
   MetaNetX MNXR104467 Closed in the default model.

332. MAR07770
   sulfate [cytosol] <=> sulfate [lysosome]
   Rhea 34986, 34983; MetaNetX MNXR104469

333. Active Transport, EC 4.1.3.6
   ATP [cytosol] + H2O [cytosol] + sulfate [cytosol] => ADP [cytosol] + H+ [cytosol] + Pi [cytosol] + sulfate [extracellular]
   Evidence: PMID 15297262
   Rhea 10193, 10192; MetaNetX MNXR105437 Closed in the default model.

334. MAR07700
   3 Na+ [extracellular] + sulfate [extracellular] => 3 Na+ [cytosol] + sulfate [cytosol]
   Genes: SLC13A1
   MetaNetX MNXR104468 Closed in the default model.

335. Transport of 5-Hydroxyindoleacetate
   sulfate [cytosol] + 5-hydroxyindoleacetate [extracellular] <=> 5-hydroxyindoleacetate [cytosol] + sulfate [extracellular]
   Genes: SLC4A1

336. MAR08736
   oxalate [cytosol] + 2 sulfate [extracellular] => oxalate [extracellular] + 2 sulfate [cytosol]
   Genes: SLC26A6
   MetaNetX MNXR104465

337. MAR07902
   2 HCO3- [cytosol] + oxalate [extracellular] => 2 HCO3- [extracellular] + oxalate [cytosol]
   Genes: SLC26A3 or SLC26A1 or SLC26A2
   MetaNetX MNXR102235

338. MAR06531
   2 chloride [extracellular] + oxalate [cytosol] => 2 chloride [cytosol] + oxalate [extracellular]
   Genes: SLC26A6

339. MAR06331
   oxalate [cytosol] + Pi [mitochondria] => oxalate [mitochondria] + Pi [cytosol]
   Genes: SLC25A10
   Evidence: PMID 14598172, 10585886, 4424886, 4441366, 5099217, 8329439
   MetaNetX MNXR106293 Closed in the default model.

340. Transport of Quinolinic Acid
   sulfate [cytosol] + quinolinate [extracellular] <=> quinolinate [cytosol] + sulfate [extracellular]
   Genes: SLC22A6

341. MAR09590
   2 H+ [extracellular] + sulfate [extracellular] => 2 H+ [cytosol] + sulfate [cytosol]
   Genes: SLC26A1 or SLC26A2 Closed in the default model.

342. Folate Transport by OATP
   folate [extracellular] + HCO3- [cytosol] => folate [cytosol] + HCO3- [extracellular]
   Genes: SLCO1A2 or SLCO1B1 Closed in the default model.

343. Transport of Trans-4-Coumarate, Extracellular
   4-coumarate [cytosol] + hydroxide [extracellular] <=> hydroxide [cytosol] + 4-coumarate [extracellular]
   Genes: SLC22A11
   Evidence: PMID 21538853, 17229912

344. Transport by Rfc into Extracellular Space
   hydroxide [cytosol] + 5,10-methylene-THF [extracellular] <=> 5,10-methylene-THF [cytosol] + hydroxide [extracellular]
   Genes: SLC19A1
   Evidence: PMID 12852262

345. MAR03950
   5,10-methylene-THF [cytosol] <=> 5,10-methylene-THF [mitochondria]
   MetaNetX MNXR101630

346. Transport by ABCa11 into Extracellular Space
   5,10-methylene-THF [cytosol] + ATP [cytosol] + H2O [cytosol] => ADP [cytosol] + H+ [cytosol] + Pi [cytosol] + 5,10-methylene-THF [extracellular]
   Genes: ABCB4 or ABCC2 or ABCC1 or ABCC5 or ABCG2 or ABCC11 or ABCC4
   Evidence: PMID 21568705 Closed in the default model.

347. Transport by Pcet into Extracellular Space
   H+ [extracellular] + 5,10-methylene-THF [extracellular] => 5,10-methylene-THF [cytosol] + H+ [cytosol]
   Genes: SLC46A1
   Evidence: PMID 24653705, 23609145 Closed in the default model.

348. Transport by Folr into Extracellular Space, EC 3.6.3.44
   5,10-methylene-THF [extracellular] => 5,10-methylene-THF [cytosol]
   Genes: FOLR1 or FOLR3 or FOLR2
   Evidence: PMID 21568705 Closed in the default model.

349. MAR07685
   hydroxide [extracellular] + THF [cytosol] => hydroxide [cytosol] + THF [extracellular]
   Genes: SLC19A1
   Evidence: PMID 9602167
   MetaNetX MNXR104811 Closed in the default model.

350. Tetrahydrofolate Transport via Anion Antiport
   H2O [cytosol] + THF [extracellular] => H2O [extracellular] + THF [cytosol]
   Genes: SLC19A1
   Evidence: PMID 11375437, 14770311
   MetaNetX MNXR104811 Closed in the default model.

351. MAR03952
   THF [cytosol] <=> THF [mitochondria]
   MetaNetX MNXR104812

352. MAR08134
   THF [cytosol] <=> THF [lysosome]
   MetaNetX MNXR104812

353. MAR07687
   3 hydroxide [extracellular] + thiamin-PPP [cytosol] => 3 hydroxide [cytosol] + thiamin-PPP [extracellular]
   Genes: SLC19A1
   Evidence: PMID 9602167
   MetaNetX MNXR104826 Closed in the default model.

354. Thiamine Monophosphate Transport, Mitochondrial
   H2O [mitochondria] + thiamin-P [cytosol] => H2O [cytosol] + thiamin-P [mitochondria]
   Evidence: PMID 12014993, 9755848
   MetaNetX MNXR104822 Closed in the default model.

355. MAR06524
   chloride [extracellular] + Na+ [extracellular] => chloride [cytosol] + Na+ [cytosol]
   Genes: SLC12A3 Closed in the default model.

356. MAR06525
   chloride [extracellular] + HCO3- [cytosol] => chloride [cytosol] + HCO3- [extracellular]
   Genes: SLC4A1 or CELSR3 or SLC26A4 or SLC26A3 or SLC4A9 or SLC4A3 or SLC4A2 Closed in the default model.

357. MAR06526
   2 chloride [extracellular] + Na+ [extracellular] + NH4+ [extracellular] => 2 chloride [cytosol] + Na+ [cytosol] + NH4+ [cytosol]
   Genes: SLC12A2 or SLC12A1

358. MAR06527
   chloride [extracellular] + NH4+ [extracellular] => chloride [cytosol] + NH4+ [cytosol]
   Genes: SLC12A7 or SLC12A4 or SLC12A6 Closed in the default model.

359. MAR06529
   chloride [extracellular] + 2 formate [cytosol] => chloride [cytosol] + 2 formate [extracellular]
   Genes: SLC26A4 Closed in the default model.

360. MAR06038
   formate [extracellular] + L-lactate [cytosol] => formate [cytosol] + L-lactate [extracellular]
   Genes: SLC16A8 or SLC16A6 or SLC16A7 or SLC16A3 or SLC16A1 or SLC16A4 or SLC16A5
   Evidence: PMID 12739169
   MetaNetX MNXR106019 Closed in the default model.

361. MAR06040
   formate [cytosol] + retinoate [extracellular] => formate [extracellular] + retinoate [cytosol]
   Genes: SLC16A8 or SLC16A6 or SLC16A7 or SLC16A3 or SLC16A1 or SLC16A4 or SLC16A5
   Evidence: PMID 12739169
   MetaNetX MNXR106021 Closed in the default model.

362. MAR06041
   (R)-3-hydroxybutanoate [cytosol] + formate [extracellular] => (R)-3-hydroxybutanoate [extracellular] + formate [cytosol]
   Genes: SLC16A8 or SLC16A6 or SLC16A7 or SLC16A3 or SLC16A1 or SLC16A4 or SLC16A5
   Evidence: PMID 12739169
   MetaNetX MNXR106022 Closed in the default model.

363. MAR08670
   2 chloride [extracellular] + formate [cytosol] => 2 chloride [cytosol] + formate [extracellular]
   Genes: SLC26A6
   MetaNetX MNXR96763

364. MAR04944
   formate [cytosol] => formate [mitochondria]
   Genes: SLC19A1
   Evidence: PMID 11300510, 16171773, 18288723, 3768436, 911815
   Rhea 29682, 29679; MetaNetX MNXR99620 Closed in the default model.

365. MAR08871
   formate [cytosol] <=> formate [nucleus]
   Rhea 29682, 29679; MetaNetX MNXR99625

366. MAR04942
   formate [cytosol] <=> formate [endoplasmic reticulum]
   Genes: SLC19A1
   Evidence: PMID 11300510, 16171773, 18288723, 3768436, 911815
   Rhea 29682, 29679; MetaNetX MNXR99620

367. MAR08721
   retinoate [cytosol] => retinoate [extracellular]
   MetaNetX MNXR103426 Closed in the default model.

368. MAR06013
   2-hydroxybutyrate [cytosol] + retinoate [extracellular] => 2-hydroxybutyrate [extracellular] + retinoate [cytosol]
   Genes: SLC16A8 or SLC16A6 or SLC16A7 or SLC16A3 or SLC16A1 or SLC16A4 or SLC16A5
   Evidence: PMID 12739169
   MetaNetX MNXR105994 Closed in the default model.

369. MAR08722
   retinoate [cytosol] => retinoate [endoplasmic reticulum]
   MetaNetX MNXR103426

370. MAR06020
   pyruvate [cytosol] + retinoate [extracellular] => pyruvate [extracellular] + retinoate [cytosol]
   Genes: SLC16A8 or SLC16A6 or SLC16A7 or SLC16A3 or SLC16A1 or SLC16A4 or SLC16A5
   Evidence: PMID 12739169
   MetaNetX MNXR106001 Closed in the default model.

371. MAR04928
   H+ [extracellular] + pyruvate [extracellular] => H+ [cytosol] + pyruvate [cytosol]
   Genes: SLC16A8 or SLC16A6 or SLC16A7 or SLC16A3 or SLC16A1 or SLC16A4 or SLC16A5
   Evidence: PMID 12739169, 18305372
   Rhea 64721, 64720; MetaNetX MNXR103385 Closed in the default model.

372. MAR04926
   H+ [cytosol] + pyruvate [cytosol] => H+ [mitochondria] + pyruvate [mitochondria]
   Genes: MPC1 or MPC2 or MPC1L
   Evidence: PMID 12739169, 18305372
   MetaNetX MNXR103385

373. MAR05426
   acetoacetate [cytosol] + pyruvate [mitochondria] <=> acetoacetate [mitochondria] + pyruvate [cytosol]
   MetaNetX MNXR105475

374. MAR04930
   H+ [cytosol] + pyruvate [cytosol] <=> H+ [peroxisome] + pyruvate [peroxisome]
   Genes: SLC16A8 or SLC16A6 or SLC16A7 or SLC16A3 or SLC16A1 or SLC16A4 or SLC16A5
   Evidence: PMID 12739169, 18305372
   Rhea 64723, 64720; MetaNetX MNXR103385

375. MAR06017
   propanoate [cytosol] + pyruvate [extracellular] => propanoate [extracellular] + pyruvate [cytosol]
   Genes: SLC16A8 or SLC16A6 or SLC16A7 or SLC16A3 or SLC16A1 or SLC16A4 or SLC16A5
   Evidence: PMID 12739169
   MetaNetX MNXR105998 Closed in the default model.

376. MAR06010
   2-hydroxybutyrate [cytosol] + propanoate [extracellular] => 2-hydroxybutyrate [extracellular] + propanoate [cytosol]
   Genes: SLC16A8 or SLC16A6 or SLC16A7 or SLC16A3 or SLC16A1 or SLC16A4 or SLC16A5
   Evidence: PMID 12739169
   MetaNetX MNXR105991 Closed in the default model.

377. MAR06044
   propanoate [cytosol] + retinoate [extracellular] => propanoate [extracellular] + retinoate [cytosol]
   Genes: SLC16A8 or SLC16A6 or SLC16A7 or SLC16A3 or SLC16A1 or SLC16A4 or SLC16A5
   Evidence: PMID 12739169
   MetaNetX MNXR106025 Closed in the default model.

378. MAR06042
   L-lactate [cytosol] + propanoate [extracellular] => L-lactate [extracellular] + propanoate [cytosol]
   Genes: SLC16A8 or SLC16A6 or SLC16A7 or SLC16A3 or SLC16A1 or SLC16A4 or SLC16A5
   Evidence: PMID 12739169
   MetaNetX MNXR106023 Closed in the default model.

379. MAR05998
   H+ [extracellular] + L-lactate [extracellular] => H+ [cytosol] + L-lactate [cytosol]
   Genes: SLC16A8 or SLC16A6 or SLC16A7 or SLC16A3 or SLC16A1 or SLC16A4 or SLC16A5
   Evidence: PMID 12739169, 18305372 Closed in the default model.

380. MAR06018
   L-lactate [cytosol] + pyruvate [extracellular] => L-lactate [extracellular] + pyruvate [cytosol]
   Genes: SLC16A8 or SLC16A6 or SLC16A7 or SLC16A3 or SLC16A1 or SLC16A4 or SLC16A5
   Evidence: PMID 12739169
   MetaNetX MNXR105999 Closed in the default model.

381. MAR06011
   2-hydroxybutyrate [cytosol] + L-lactate [extracellular] => 2-hydroxybutyrate [extracellular] + L-lactate [cytosol]
   Genes: SLC16A8 or SLC16A6 or SLC16A7 or SLC16A3 or SLC16A1 or SLC16A4 or SLC16A5
   Evidence: PMID 12739169
   MetaNetX MNXR105992 Closed in the default model.

382. MAR06048
   butyrate [extracellular] + L-lactate [cytosol] => butyrate [cytosol] + L-lactate [extracellular]
   Genes: SLC16A8 or SLC16A6 or SLC16A7 or SLC16A3 or SLC16A1 or SLC16A4 or SLC16A5
   Evidence: PMID 12739169
   MetaNetX MNXR106029 Closed in the default model.

383. MAR06051
   butyrate [cytosol] + retinoate [extracellular] => butyrate [extracellular] + retinoate [cytosol]
   Genes: SLC16A8 or SLC16A6 or SLC16A7 or SLC16A3 or SLC16A1 or SLC16A4 or SLC16A5
   Evidence: PMID 12739169
   MetaNetX MNXR106032 Closed in the default model.

384. MAR06046
   acetoacetate [cytosol] + butyrate [extracellular] => acetoacetate [extracellular] + butyrate [cytosol]
   Genes: SLC16A8 or SLC16A6 or SLC16A7 or SLC16A3 or SLC16A1 or SLC16A4 or SLC16A5
   Evidence: PMID 12739169
   MetaNetX MNXR106027 Closed in the default model.

385. Butyrate Mitochondrial Transport via Proton Symport, Reversible
   butyrate [cytosol] + H+ [cytosol] => H+ [mitochondria] + butyrate [mitochondria]
   Genes: SLC16A1
   MetaNetX MNXR96353 Closed in the default model.

386. MAR06052
   (R)-3-hydroxybutanoate [cytosol] + butyrate [extracellular] => (R)-3-hydroxybutanoate [extracellular] + butyrate [cytosol]
   Genes: SLC16A8 or SLC16A6 or SLC16A7 or SLC16A3 or SLC16A1 or SLC16A4 or SLC16A5
   Evidence: PMID 12739169
   MetaNetX MNXR106033 Closed in the default model.

387. Butyrate Transport by Smct1
   butyrate [extracellular] + Na+ [extracellular] => butyrate [cytosol] + Na+ [cytosol]
   Genes: SLC5A8 Closed in the default model.

388. Butyrate Transport via Proton Symport, Reversible
   butyrate [extracellular] + H+ [extracellular] => butyrate [cytosol] + H+ [cytosol]
   Genes: SLC16A1
   Evidence: PMID 10510291, 11827462, 12739169, 7835905, 8476015, 9508842, 9649795, 9824713
   MetaNetX MNXR96353 Closed in the default model.

389. MAR08515
   L-lactate [extracellular] + Na+ [extracellular] => L-lactate [cytosol] + Na+ [cytosol]
   Genes: SLC5A8 Closed in the default model.

390. MAR06049
   L-lactate [cytosol] + retinoate [extracellular] => L-lactate [extracellular] + retinoate [cytosol]
   Genes: SLC16A8 or SLC16A6 or SLC16A7 or SLC16A3 or SLC16A1 or SLC16A4 or SLC16A5
   Evidence: PMID 12739169
   MetaNetX MNXR106030 Closed in the default model.

391. Transport of 15-Keto-Prostaglandin F2A, Lactate Antiport, EC 3.1.1.4
   L-lactate [extracellular] + 15-Keto-Prostaglandin F2A [cytosol] <=> L-lactate [cytosol] + 15-Keto-Prostaglandin F2A [extracellular]
   Evidence: PMID 11997326

392. MAR09622
   L-lactate [cytosol] + urate [extracellular] => L-lactate [extracellular] + urate [cytosol]
   Genes: SLC22A12 Closed in the default model.

393. Transport of Prostaglandin A2, Lactate Antiport
   L-lactate [extracellular] + prostaglandin A2 [cytosol] => L-lactate [cytosol] + prostaglandin A2 [extracellular]
   Evidence: PMID 11997326 Closed in the default model.

394. MAR05411
   H+ [cytosol] + L-lactate [cytosol] => H+ [mitochondria] + L-lactate [mitochondria]
   Genes: SLC16A1
   Evidence: PMID 12811560, 18305372 Closed in the default model.

395. MAR03007
   H+ [cytosol] + L-lactate [cytosol] => H+ [peroxisome] + L-lactate [peroxisome]
   Genes: SLC16A1
   Evidence: PMID 12739169, 18305372
   MetaNetX MNXR101277 Closed in the default model.

396. Lactate Transport
   L-lactate [peroxisome] => L-lactate [cytosol]
   Evidence: PMID 17173541
   MetaNetX MNXR100999

397. Transport of L-Lactate via Diffusion, Mitochondrial, EC 2.3.1.21
   L-lactate [cytosol] => L-lactate [mitochondria]
   Genes: AQP9
   Evidence: PMID 12096044, 16126913, 9733774
   MetaNetX MNXR100999 Closed in the default model.

398. Transport of 6-Oxo-Prostaglandin F1Alpha, Lactate Antiport
   6-oxo-prostaglandin F1alpha [cytosol] + L-lactate [extracellular] <=> L-lactate [cytosol] + 6-oxo-prostaglandin F1alpha [extracellular]
   Evidence: PMID 11997326

399. Transport of 15-Deoxy-Pgd2, Antiport with Lactate
   15-deoxy-PGD2 [cytosol] + L-lactate [extracellular] <=> L-lactate [cytosol] + 15-deoxy-PGD2 [extracellular]
   Evidence: PMID 11997326

400. MAR06166
   glutathionyl-leukotriene C4 [cytosol] + HCO3- [cytosol] + prostaglandin A2 [extracellular] => glutathionyl-leukotriene C4 [extracellular] + HCO3- [extracellular] + prostaglandin A2 [cytosol]
   Genes: SLCO1B1
   Evidence: PMID 14579113, 11076396
   MetaNetX MNXR106157 Closed in the default model.

401. MAR06260
   prostaglandin A2 [cytosol] => prostaglandin A2 [extracellular]
   Evidence: PMID 12883891, 12856180, 11023036, 1554704, 18021224, 4553030, 793184, 8725559, 8781017, 12739169
   MetaNetX MNXR106239 Closed in the default model.

402. MAR06167
   HCO3- [cytosol] + prostaglandin A2 [extracellular] + S-glutathionyl-2-4-dinitrobenzene [cytosol] => HCO3- [extracellular] + prostaglandin A2 [cytosol] + S-glutathionyl-2-4-dinitrobenzene [extracellular]
   Genes: SLCO1B1
   Evidence: PMID 14579113, 11076396
   MetaNetX MNXR106158 Closed in the default model.

403. MAR06168
   HCO3- [cytosol] + prostaglandin A2 [extracellular] + S-glutathionyl-ethacrynic acid [cytosol] => HCO3- [extracellular] + prostaglandin A2 [cytosol] + S-glutathionyl-ethacrynic acid [extracellular]
   Genes: SLCO1B1
   Evidence: PMID 14579113, 11076396
   MetaNetX MNXR106159 Closed in the default model.

404. Transport of Prostaglandin J2, Lactate Antiport
   L-lactate [extracellular] + prostaglandin J2 [cytosol] => L-lactate [cytosol] + prostaglandin J2 [extracellular]
   Evidence: PMID 11997326 Closed in the default model.

405. Transport of Prostaglandin J2, Diffusion
   prostaglandin J2 [cytosol] <=> prostaglandin J2 [extracellular]

406. Transport of Prostaglandin E3, Lactate Antiport
   L-lactate [extracellular] + prostaglandin E3 [cytosol] => L-lactate [cytosol] + prostaglandin E3 [extracellular]
   Evidence: PMID 11997326 Closed in the default model.

407. MAR06193
   glutathionyl-leukotriene C4 [cytosol] + HCO3- [cytosol] + prostaglandin E3 [extracellular] => glutathionyl-leukotriene C4 [extracellular] + HCO3- [extracellular] + prostaglandin E3 [cytosol]
   Genes: SLCO1B1
   Evidence: PMID 14579113, 11076396
   MetaNetX MNXR106184 Closed in the default model.

408. MAR06269
   prostaglandin E3 [cytosol] <=> prostaglandin E3 [extracellular]
   Evidence: PMID 12883891, 12856180, 11023036, 1554704, 18021224, 4553030, 793184, 8725559, 8781017, 12739169
   MetaNetX MNXR106248

409. MAR06194
   HCO3- [cytosol] + prostaglandin E3 [extracellular] + S-glutathionyl-2-4-dinitrobenzene [cytosol] => HCO3- [extracellular] + prostaglandin E3 [cytosol] + S-glutathionyl-2-4-dinitrobenzene [extracellular]
   Genes: SLCO1B1
   Evidence: PMID 14579113, 11076396
   MetaNetX MNXR106185 Closed in the default model.

410. Transport of Prostaglandin E3, Intracellular
   prostaglandin E3 [nucleus] <=> prostaglandin E3 [cytosol]

411. MAR06195
   HCO3- [cytosol] + prostaglandin E3 [extracellular] + S-glutathionyl-ethacrynic acid [cytosol] => HCO3- [extracellular] + prostaglandin E3 [cytosol] + S-glutathionyl-ethacrynic acid [extracellular]
   Genes: SLCO1B1
   Evidence: PMID 14579113, 11076396
   MetaNetX MNXR106186 Closed in the default model.

412. MAR06234
   GSH [cytosol] + HCO3- [cytosol] + prostaglandin E3 [extracellular] => GSH [extracellular] + HCO3- [extracellular] + prostaglandin E3 [cytosol]
   Genes: SLCO2A1
   Evidence: PMID 11076394, 11076396, 14579113
   MetaNetX MNXR106226 Closed in the default model.

413. MAR05446
   ATP [cytosol] + H2O [cytosol] + urate [cytosol] => ADP [cytosol] + H+ [cytosol] + Pi [cytosol] + urate [extracellular]
   Genes: ABCC4
   Evidence: PMID 16586096
   Rhea 16462, 16461; MetaNetX MNXR105504

414. MAR09198
   urate [extracellular] => urate [cytosol]
   Genes: SLC2A9
   Rhea 60369, 60368 Closed in the default model.

415. Propionate Transport, Diffusion
   propanoate [cytosol] => propanoate [mitochondria]
   Evidence: PMID 8135845
   MetaNetX MNXR103094 Closed in the default model.

416. MAR06045
   (R)-3-hydroxybutanoate [cytosol] + propanoate [extracellular] => (R)-3-hydroxybutanoate [extracellular] + propanoate [cytosol]
   Genes: SLC16A8 or SLC16A6 or SLC16A7 or SLC16A3 or SLC16A1 or SLC16A4 or SLC16A5
   Evidence: PMID 12739169
   MetaNetX MNXR106026 Closed in the default model.

417. Propionate Transport, Diffusion
   propanoate [extracellular] => propanoate [cytosol]
   Evidence: PMID 8135845
   MetaNetX MNXR103094 Closed in the default model.

418. Propionate Transport by Smct1
   Na+ [extracellular] + propanoate [extracellular] => Na+ [cytosol] + propanoate [cytosol]
   Genes: SLC5A8 Closed in the default model.

419. Pyruvate Transport by Smct1
   Na+ [extracellular] + pyruvate [extracellular] => Na+ [cytosol] + pyruvate [cytosol]
   Genes: SLC5A8 Closed in the default model.

420. MAR06053
   (R)-3-hydroxybutanoate [cytosol] + retinoate [extracellular] => (R)-3-hydroxybutanoate [extracellular] + retinoate [cytosol]
   Genes: SLC16A8 or SLC16A6 or SLC16A7 or SLC16A3 or SLC16A1 or SLC16A4 or SLC16A5
   Evidence: PMID 12739169
   MetaNetX MNXR106034 Closed in the default model.

421. MAR06532
   2 chloride [extracellular] + HCO3- [cytosol] => 2 chloride [cytosol] + HCO3- [extracellular]
   Genes: SLC4A8 or SLC4A10 or SLC26A6 Closed in the default model.

422. MAR06534
   chloride [extracellular] + 2 HCO3- [cytosol] => chloride [cytosol] + 2 HCO3- [extracellular]
   Genes: SLC26A8 or SLC26A7 or SLC26A2 or SLC26A9 Closed in the default model.

423. MAR08671
   chloride [extracellular] + 2 iodide [cytosol] => chloride [cytosol] + 2 iodide [extracellular]
   Genes: SLC26A4
   MetaNetX MNXR96768 Closed in the default model.

424. MAR06989
   iodide [extracellular] + Na+ [extracellular] => iodide [cytosol] + Na+ [cytosol]
   Genes: SLC5A5 Closed in the default model.

425. MAR07739
   iodide [cytosol] => iodide [extracellular]
   Genes: SLC5A8
   MetaNetX MNXR100897 Closed in the default model.

426. MAR08924
   iodide [extracellular] + 2 Na+ [extracellular] => iodide [cytosol] + 2 Na+ [cytosol]
   Genes: SLC5A5
   MetaNetX MNXR101906 Closed in the default model.

427. MAR06990
   iodide [cytosol] <=> iodide [endoplasmic reticulum]

428. MAR09591
   alanine [extracellular] + chloride [extracellular] + 2 Na+ [extracellular] => alanine [cytosol] + chloride [cytosol] + 2 Na+ [cytosol]
   Genes: SLC6A9 or SLC6A14 Closed in the default model.

429. MAR05458
   alanine [cytosol] + glycine [extracellular] <=> alanine [extracellular] + glycine [cytosol]
   Genes: SLC7A5 or SLC7A10 or SLC3A2
   Evidence: PMID 14770309, 14770310
   MetaNetX MNXR95691

430. MAR05077
   alanine [extracellular] => alanine [cytosol]
   Genes: (SLC7A8 and SLC3A2) or SLC7A2 or SLC7A5 or SLC36A1 or SLC7A10 or SLC7A1 or SLC43A1 or SLC7A7 or SLC7A3 or SLC43A2
   Evidence: PMID 12930836, 16288981, 911815, 10049700, 10574970, 11389679, 11557028, 11564694, 12824232, 14574404
   MetaNetX MNXR95704 Closed in the default model.

431. MAR05473
   alanine [cytosol] + glutamine [extracellular] <=> alanine [extracellular] + glutamine [cytosol]
   Genes: SLC7A5 or SLC7A10 or SLC3A2
   Evidence: PMID 14770309, 14770310
   MetaNetX MNXR95689

432. MAR05305
   alanine [extracellular] + Na+ [extracellular] => alanine [cytosol] + Na+ [cytosol]
   Genes: SLC7A2 or SLC6A15 or SLC1A5 or SLC38A1 or SLC1A4 or SLC38A2 or SLC38A4 or SLC7A1 or SLC7A3 or SLC6A19 or SLC6A14
   Evidence: PMID 12845534, 10823827, 11452978, 15632147
   MetaNetX MNXR95692 Closed in the default model.

433. MAR05474
   alanine [cytosol] + serine [extracellular] <=> alanine [extracellular] + serine [cytosol]
   Genes: SLC7A5
   Evidence: PMID 14770309, 14770310
   MetaNetX MNXR105516

434. MAR05307
   alanine [extracellular] + H+ [cytosol] + 2 Na+ [extracellular] => alanine [cytosol] + H+ [extracellular] + 2 Na+ [cytosol]
   Genes: SLC38A5 or SLC38A3
   MetaNetX MNXR95705 Closed in the default model.

435. MAR05475
   alanine [cytosol] + methionine [extracellular] <=> alanine [extracellular] + methionine [cytosol]
   Genes: SLC7A5
   Evidence: PMID 14770309, 14770310
   MetaNetX MNXR105517

436. MAR05476
   alanine [cytosol] + tryptophan [extracellular] <=> alanine [extracellular] + tryptophan [cytosol]
   Genes: SLC7A5
   Evidence: PMID 14770309, 14770310
   MetaNetX MNXR105518

437. MAR05477
   alanine [cytosol] + phenylalanine [extracellular] <=> alanine [extracellular] + phenylalanine [cytosol]
   Genes: SLC7A5
   Evidence: PMID 14770309, 14770310
   MetaNetX MNXR105519

438. MAR05478
   alanine [cytosol] + tyrosine [extracellular] <=> alanine [extracellular] + tyrosine [cytosol]
   Genes: SLC7A5
   Evidence: PMID 14770309, 14770310
   MetaNetX MNXR105520

439. MAR05479
   alanine [cytosol] + cysteine [extracellular] <=> alanine [extracellular] + cysteine [cytosol]
   Genes: SLC7A5
   Evidence: PMID 14770309, 14770310
   MetaNetX MNXR105521

440. MAR05480
   alanine [cytosol] + leucine [extracellular] <=> alanine [extracellular] + leucine [cytosol]
   Genes: SLC7A5
   Evidence: PMID 14770309, 14770310
   MetaNetX MNXR105522

441. MAR05481
   alanine [cytosol] + proline [extracellular] <=> alanine [extracellular] + proline [cytosol]
   Genes: SLC7A5
   Evidence: PMID 14770309, 14770310
   MetaNetX MNXR105523

442. MAR05482
   alanine [cytosol] + asparagine [extracellular] <=> alanine [extracellular] + asparagine [cytosol]
   Genes: SLC7A5
   Evidence: PMID 14770309, 14770310
   MetaNetX MNXR105524

443. MAR05483
   alanine [cytosol] + valine [extracellular] <=> alanine [extracellular] + valine [cytosol]
   Genes: SLC7A5
   Evidence: PMID 14770309, 14770310
   MetaNetX MNXR105525

444. MAR05484
   alanine [cytosol] + threonine [extracellular] <=> alanine [extracellular] + threonine [cytosol]
   Genes: SLC7A5
   Evidence: PMID 14770309, 14770310
   MetaNetX MNXR105526

445. MAR05485
   alanine [cytosol] + homoserine [extracellular] <=> alanine [extracellular] + homoserine [cytosol]
   Genes: SLC7A5
   Evidence: PMID 14770309, 14770310
   MetaNetX MNXR105527

446. MAR05486
   alanine [cytosol] + isoleucine [extracellular] <=> alanine [extracellular] + isoleucine [cytosol]
   Genes: SLC7A5
   Evidence: PMID 14770309, 14770310
   MetaNetX MNXR105528

447. MAR05602
   alanine [extracellular] + glycine [cytosol] + Na+ [extracellular] => alanine [cytosol] + glycine [extracellular] + Na+ [cytosol]
   Genes: SLC7A6 or SLC7A5
   Evidence: PMID 14770309, 14770310
   MetaNetX MNXR105629

448. MAR05587
   alanine [cytosol] + glycine [extracellular] + Na+ [extracellular] => alanine [extracellular] + glycine [cytosol] + Na+ [cytosol]
   Genes: SLC7A6 or SLC7A5
   Evidence: PMID 14770309, 14770310
   MetaNetX MNXR105614

449. MAR05603
   alanine [extracellular] + glutamine [cytosol] + Na+ [extracellular] => alanine [cytosol] + glutamine [extracellular] + Na+ [cytosol]
   Genes: SLC7A6 or SLC1A5
   Evidence: PMID 14770309, 14770310
   MetaNetX MNXR95688

450. MAR05618
   alanine [cytosol] + glutamine [extracellular] + Na+ [extracellular] => alanine [extracellular] + glutamine [cytosol] + Na+ [cytosol]
   Genes: SLC7A6 or SLC1A5
   Evidence: PMID 14770309, 14770310
   MetaNetX MNXR100246

451. MAR05604
   alanine [extracellular] + Na+ [extracellular] + serine [cytosol] => alanine [cytosol] + Na+ [cytosol] + serine [extracellular]
   Genes: SLC7A6 or SLC1A5 or SLC1A4
   Evidence: PMID 14770309, 14770310
   MetaNetX MNXR95694

452. MAR05633
   alanine [cytosol] + Na+ [extracellular] + serine [extracellular] => alanine [extracellular] + Na+ [cytosol] + serine [cytosol]
   Genes: SLC7A6 or SLC1A5 or SLC1A4
   Evidence: PMID 14770309, 14770310
   MetaNetX MNXR104330

453. MAR05605
   alanine [extracellular] + methionine [cytosol] + Na+ [extracellular] => alanine [cytosol] + methionine [extracellular] + Na+ [cytosol]
   Genes: SLC7A6 or SLC7A5
   Evidence: PMID 14770309, 14770310
   MetaNetX MNXR105630

454. MAR05648
   alanine [cytosol] + methionine [extracellular] + Na+ [extracellular] => alanine [extracellular] + methionine [cytosol] + Na+ [cytosol]
   Genes: SLC7A6 or SLC7A5
   Evidence: PMID 14770309, 14770310
   MetaNetX MNXR105660

455. MAR05606
   alanine [extracellular] + Na+ [extracellular] + tryptophan [cytosol] => alanine [cytosol] + Na+ [cytosol] + tryptophan [extracellular]
   Genes: SLC7A6 or SLC7A5
   Evidence: PMID 14770309, 14770310
   MetaNetX MNXR105631

456. MAR05663
   alanine [cytosol] + Na+ [extracellular] + tryptophan [extracellular] => alanine [extracellular] + Na+ [cytosol] + tryptophan [cytosol]
   Genes: SLC7A6 or SLC7A5
   Evidence: PMID 14770309, 14770310
   MetaNetX MNXR105675

457. MAR05607
   alanine [extracellular] + Na+ [extracellular] + phenylalanine [cytosol] => alanine [cytosol] + Na+ [cytosol] + phenylalanine [extracellular]
   Genes: SLC7A6 or SLC7A5
   Evidence: PMID 14770309, 14770310
   MetaNetX MNXR105632

458. MAR05678
   alanine [cytosol] + Na+ [extracellular] + phenylalanine [extracellular] => alanine [extracellular] + Na+ [cytosol] + phenylalanine [cytosol]
   Genes: SLC7A6
   Evidence: PMID 14770309, 14770310
   MetaNetX MNXR105690

459. MAR05608
   alanine [extracellular] + Na+ [extracellular] + tyrosine [cytosol] => alanine [cytosol] + Na+ [cytosol] + tyrosine [extracellular]
   Genes: SLC7A6 or SLC7A5
   Evidence: PMID 14770309, 14770310
   MetaNetX MNXR105633

460. MAR05693
   alanine [cytosol] + Na+ [extracellular] + tyrosine [extracellular] => alanine [extracellular] + Na+ [cytosol] + tyrosine [cytosol]
   Genes: SLC7A6
   Evidence: PMID 14770309, 14770310
   MetaNetX MNXR105705

461. MAR05609
   alanine [extracellular] + cysteine [cytosol] + Na+ [extracellular] => alanine [cytosol] + cysteine [extracellular] + Na+ [cytosol]
   Genes: SLC7A6 or SLC1A5 or SLC1A4
   Evidence: PMID 14770309, 14770310
   MetaNetX MNXR95683

462. MAR05708
   alanine [cytosol] + cysteine [extracellular] + Na+ [extracellular] => alanine [extracellular] + cysteine [cytosol] + Na+ [cytosol]
   Genes: SLC7A6 or SLC1A5 or SLC1A4
   Evidence: PMID 14770309, 14770310
   MetaNetX MNXR96987

463. MAR05610
   alanine [extracellular] + leucine [cytosol] + Na+ [extracellular] => alanine [cytosol] + leucine [extracellular] + Na+ [cytosol]
   Genes: SLC7A6 or SLC7A5
   Evidence: PMID 14770309, 14770310
   MetaNetX MNXR105634

464. MAR05723
   alanine [cytosol] + leucine [extracellular] + Na+ [extracellular] => alanine [extracellular] + leucine [cytosol] + Na+ [cytosol]
   Genes: SLC7A6
   Evidence: PMID 14770309, 14770310
   MetaNetX MNXR105730

465. MAR05611
   alanine [extracellular] + Na+ [extracellular] + proline [cytosol] => alanine [cytosol] + Na+ [cytosol] + proline [extracellular]
   Genes: SLC7A6 or SLC7A5
   Evidence: PMID 14770309, 14770310
   MetaNetX MNXR105635

466. MAR05738
   alanine [cytosol] + Na+ [extracellular] + proline [extracellular] => alanine [extracellular] + Na+ [cytosol] + proline [cytosol]
   Genes: SLC7A6
   Evidence: PMID 14770309, 14770310
   MetaNetX MNXR105745

467. MAR05612
   alanine [extracellular] + asparagine [cytosol] + Na+ [extracellular] => alanine [cytosol] + asparagine [extracellular] + Na+ [cytosol]
   Genes: SLC7A6 or SLC1A5
   Evidence: PMID 14770309, 14770310
   MetaNetX MNXR95680

Subsystem: Transport reactions